One subsystem of 1496.2549.PATRIC.KEGGprot.bhi (csbl/cdifficile_diet_interactions), a genome-scale metabolic model of an organism or community that the file does not name: 14 reactions and 9 genes.
The model file names no subsystems; reactions are grouped by the subsystem or pathway that their identifiers have in BiGG, VMH, KEGG or MetaCyc, so a group may be only a fragment of its pathway.
The model names genes by KEGG entries, such as bbau:AEM51_01765. These are probably homologs, not this organism's own genes.

- 5-Formyltetrahydrofolate + L-Glutamate -> N-Formyl-L-glutamate + H+ + Tetrahydrofolate in the cytosol. 5-Formyltetrahydrofolate:L-glutamate N-formiminotransferase (EC 2.1.2.5), encoded by bbau:AEM51_01765.
- Folate + 2 NADPH + 2 H+ <-> 2 NADP + Tetrahydrofolate in the cytosol. 5,6,7,8-Tetrahydrofolate:Nadp+ Oxidoreductase (EC 1.5.1.3), encoded by cdc:CD196_0056 or magq:MGMAQ_1565 or pmo:Pmob_0026.
- NADP + Tetrahydrofolate <-> NADPH + H+ + Dihydrofolate in the cytosol. 5,6,7,8-tetrahydrofolate:NADP+ oxidoreductase (EC 1.5.1.3), encoded by cdc:CD196_0056 or magq:MGMAQ_1565 or pmo:Pmob_0026.
- NAD + Dihydrofolate <-> NADH + H+ + Folate in the cytosol. Dihydrofolate:NAD+ oxidoreductase (EC 1.5.1.3), encoded by cdc:CD196_0056 or magq:MGMAQ_1565 or pmo:Pmob_0026.
- 2 NAD + Tetrahydrofolate <-> 2 NADH + 2 H+ + Folate in the cytosol. 5,6,7,8-Tetrahydrofolate:NAD+ oxidoreductase (EC 1.5.1.3), encoded by cdc:CD196_0056 or magq:MGMAQ_1565 or pmo:Pmob_0026.
- NADP + Dihydrofolate <-> NADPH + H+ + Folate in the cytosol. Dihydrofolate:NADP+ oxidoreductase (EC 1.5.1.3), encoded by cdc:CD196_0056 or magq:MGMAQ_1565 or pmo:Pmob_0026.
- NADH + H+ + Dihydrofolate <-> NAD + Tetrahydrofolate in the cytosol. 5,6,7,8-Tetrahydrofolate:NAD+ oxidoreductase (EC 1.5.1.3), encoded by cdc:CD196_0056 or magq:MGMAQ_1565 or pmo:Pmob_0026.
- ATP + Formate + Tetrahydrofolate <-> ADP + Phosphate + 10-Formyltetrahydrofolate in the cytosol. Formate--Tetrahydrofolate Ligase (EC 6.3.4.3), encoded by cdf:CD630_07180.
- H+ + 10-Formyltetrahydrofolate <-> 5-10-Methenyltetrahydrofolate + H2O in the cytosol. Methenyltetrahydrofolate Cyclohydrolase (EC 3.5.4.9), encoded by pdc:CDIF630_00836.
- NADPH + 5-10-Methenyltetrahydrofolate <-> NADP + 5-10-Methylenetetrahydrofolate in the cytosol. Methylenetetrahydrofolate Dehydrogenase (Nadp+) (EC 1.5.1.5), encoded by pdc:CDIF630_00836.
- NADH + H+ + 5-10-Methylenetetrahydrofolate <-> NAD + 5-Methyltetrahydrofolate in the cytosol. 5-Methyltetrahydrofolate:Nad+ Oxidoreductase (EC 1.5.1.20), encoded by tid:Thein_1161 or cdc:CD196_0667.
- NADPH + H+ + 5-10-Methylenetetrahydrofolate <-> NADP + 5-Methyltetrahydrofolate in the cytosol. 5,10-methylenetetrahydrofolate reductase (FADH)-(NADP) (EC 1.5.1.20), encoded by tid:Thein_1161 or cdc:CD196_0667.
- 5-Formiminotetrahydrofolate + 2 H+ <-> NH3 + 5-10-Methenyltetrahydrofolate in the cytosol. 5-Formiminotetrahydrofolate ammonia-lyase (cyclizing) (EC 4.3.1.4), encoded by bbau:AEM51_01765.
- ATP + 5-Formyltetrahydrofolate -> ADP + Phosphate + 5-10-Methenyltetrahydrofolate in the cytosol. 5-Formyltetrahydrofolate Cyclo-Ligase (EC 6.3.3.2), encoded by cdc:CD196_3246.

Subsystem: One carbon pool by folate